stearate biosynthesis II (bacteria and plants) in an organism or community that the file does not name
Subsystem of ER (cumbof/muODE), a genome-scale metabolic model of an organism or community that the file does not name. It holds 81 reactions and 6 genes.

reaction | equation | compartment | EC | gene rule | PMID
Dodecanoyl-[acyl-carrier protein]:malonyl-CoA C-acyltransferase(decarboxylating, oxoacyl- and enoyl-reducing) | H+ + NADH + (2E)-Dodecenoyl-[acp] => NAD + Dodecanoyl-ACP | cytosol | 1.3.1.9 | CP001107_1_2789 | -
dodecanoyl-[acyl-carrier-protein]:malonyl-[acyl-carrier-protein] C-acyltransferase (decarboxylating) | H+ + Dodecanoyl-ACP + Malonyl-acyl-carrierprotein- => CO2 + 3-oxotetradecanoyl-acp + ACP | cytosol | 2.3.1.179, 2.3.1.41 | CP001107_1_2783 or CP001107_1_2786 or CP001107_1_2787 | -
(3R)-3-Hydroxytetradecanoyl-[acyl-carrier-protein]:NADP+ oxidoreductase | NADP + HMA <=> H+ + NADPH + 3-oxotetradecanoyl-acp | cytosol | 1.1.1.100 | CP001107_1_2787 | -
Dodecanoyl-[acyl-carrier-protein] hydrolase | H2O + Dodecanoyl-ACP => H+ + ACP + ddca | cytosol | 3.1.2.21 | CP001107_1_2631 or CP001107_1_528 | -
(3R)-3-Hydroxybutanoyl-[acyl-carrier-protein] hydro-lyase | (R)-3-Hydroxybutanoyl-[acyl-carrier protein] => H2O + But-2-enoyl-[acyl-carrier protein] | cytosol | 4.2.1.59 | - | -
Butyryl-[acyl-carrier protein]:malonyl-CoA C-acyltransferase(decarboxylating, oxoacyl- and enoyl-reducing) | H+ + NADH + But-2-enoyl-[acyl-carrier protein] => NAD + Butyryl-ACP | cytosol | 1.3.1.9 | CP001107_1_2789 | -
butyryl-[acyl-carrier protein]:malonyl-[acyl-carrier-protein] C-acyltransferase (decarboxylating) | H+ + Butyryl-ACP + Malonyl-acyl-carrierprotein- => CO2 + 3-Oxohexanoyl-[acp] + ACP | cytosol | 2.3.1.179, 2.3.1.41 | CP001107_1_2783 or CP001107_1_2786 or CP001107_1_2787 | -
(3R)-3-Hydroxyhexanoyl-[acyl-carrier-protein]:NADP+ oxidoreductase | NADP + D-3-Hydroxyhexanoyl-[acp] <=> H+ + NADPH + 3-Oxohexanoyl-[acp] | cytosol | 1.1.1.100 | CP001107_1_2787 | -
3-hydroxyacyl-[acyl-carrier-protein] dehydratase (n-C4:0) | (R)-3-Hydroxyacyl-[acyl-carrier protein] <=> H2O + But-2-enoyl-[acyl-carrier protein] | cytosol | 4.2.1.59 | - | -
(3R)-3-Hydroxybutanoyl-[acyl-carrier-protein] hydro-lyase | D-3-Hydroxyhexanoyl-[acp] <=> H2O + (2E)-Hexenoyl-[acp] | cytosol | 2.3.1.85, 2.3.1.86 | CP001107_1_2787 | -
Hexanoyl-[acyl-carrier protein]:malonyl-CoA C-acyltransferase(decarboxylating, oxoacyl- and enoyl-reducing) | H+ + NADH + (2E)-Hexenoyl-[acp] => NAD + Hexanoyl-ACP | cytosol | 1.3.1.9 | CP001107_1_2789 | -
hexanoyl-[acyl-carrier protein]:malonyl-[acyl-carrier-protein] C-acyltransferase (decarboxylating) | H+ + Hexanoyl-ACP + Malonyl-acyl-carrierprotein- => CO2 + 3-oxooctanoyl-acp + ACP | cytosol | 2.3.1.179, 2.3.1.41 | CP001107_1_2783 or CP001107_1_2786 or CP001107_1_2787 | -
(3R)-3-Hydroxyoctanoyl-[acyl-carrier-protein]:NADP+ oxidoreductase | NADP + (R)-3-Hydroxyoctanoyl-[acyl-carrier protein] <=> H+ + NADPH + 3-oxooctanoyl-acp | cytosol | 1.1.1.100 | CP001107_1_2787 | -
(3R)-3-Hydroxypalmitoyl-[acyl-carrier-protein] hydro-lyase | R-3-hydroxypalmitoyl-acyl-carrierprotein- <=> H2O + (2E)-Hexadecenoyl-[acp] | cytosol | 2.3.1.85, 2.3.1.86 | CP001107_1_2787 | -
Hexadecanoyl-[acyl-carrier protein]:malonyl-CoA C-acyltransferase(decarboxylating, oxoacyl- and enoyl-reducing) | H+ + NADH + (2E)-Hexadecenoyl-[acp] => NAD + hexadecanoyl-acp | cytosol | 1.3.1.9 | CP001107_1_2789 | -
trans hexadecenoyl-[acp] reductase | H+ + NADH + (2E)-Hexadecenoyl-[acp] => NAD + Palmitoyl-ACP | cytosol | 1.3.1.9 | CP001107_1_2789 | -
3-oxoacyl-[acyl-carrier-protein] synthase (n-C18:0) | H+ + Malonyl-acyl-carrierprotein- + Palmitoyl-ACP => CO2 + ACP + 3-Oxooctadecanoyl-[acyl-carrier protein] | cytosol | 2.3.1.179, 2.3.1.41 | CP001107_1_2786 | -
3-oxoacyl-[acyl-carrier-protein] reductase (n-C18:0) | H+ + NADPH + 3-Oxooctadecanoyl-[acyl-carrier protein] <=> NADP + R-3-Hydroxyoctadecanoyl-acyl-carrierprotein- | cytosol | 1.1.1.100 | CP001107_1_2787 | -
3-hydroxyacyl-[acyl-carrier-protein] dehydratase (n-C18:0) | R-3-Hydroxyoctadecanoyl-acyl-carrierprotein- => H2O + trans-octadec-2-enoyl-[acyl-carrier protein] | cytosol | 4.2.1.59 | - | -
(3R)-3-Hydroxybutanoyl-[acyl-carrier-protein] hydro-lyase | (R)-3-Hydroxyoctanoyl-[acyl-carrier protein] => H2O + (2E)-Octenoyl-[acp] | cytosol | 2.3.1.85, 2.3.1.86 | CP001107_1_2787 | -
Octanoyl-[acyl-carrier protein]:malonyl-CoA C-acyltransferase(decarboxylating, oxoacyl- and enoyl-reducing) | H+ + NADH + (2E)-Octenoyl-[acp] => NAD + Octanoyl-ACP | cytosol | 1.3.1.9 | CP001107_1_2789 | -
Octanoyl-[acyl-carrier protein]:malonyl-[acyl-carrier-protein] C-acyltransferase (decarboxylating) | H+ + Octanoyl-ACP + Malonyl-acyl-carrierprotein- => CO2 + 3-oxodecanoyl-acp + ACP | cytosol | 2.3.1.179, 2.3.1.41 | CP001107_1_2783 or CP001107_1_2786 or CP001107_1_2787 | -
(3R)-3-Hydroxydecanoyl-[acyl-carrier-protein]:NADP+ oxidoreductase | H+ + NADPH + 3-oxodecanoyl-acp => NADP + (R)-3-Hydroxydecanoyl-[acyl-carrier protein] | cytosol | 1.1.1.100 | CP001107_1_2787 | -
(3R)-3-Hydroxybutanoyl-[acyl-carrier-protein] hydro-lyase | (R)-3-Hydroxydecanoyl-[acyl-carrier protein] <=> H2O + (2E)-Decenoyl-[acp] | cytosol | 2.3.1.85, 2.3.1.86 | CP001107_1_2787 | -
Decanoyl-[acyl-carrier protein]:malonyl-CoA C-acyltransferase(decarboxylating, oxoacyl- and enoyl-reducing) | H+ + NADH + (2E)-Decenoyl-[acp] => NAD + Decanoyl-ACP | cytosol | 1.3.1.9 | CP001107_1_2789 | -
Decanoyl-[acyl-carrier protein]:malonyl-[acyl-carrier-protein] C-acyltransferase (decarboxylating) | H+ + Decanoyl-ACP + Malonyl-acyl-carrierprotein- => CO2 + 3-oxododecanoyl-acp + ACP | cytosol | 2.3.1.179, 2.3.1.41 | CP001107_1_2783 or CP001107_1_2786 or CP001107_1_2787 | -
(3R)-3-Hydroxydodecanoyl-[acyl-carrier-protein]:NADP+ oxidoreductase | NADP + D-3-Hydroxydodecanoyl-[acp] <=> H+ + NADPH + 3-oxododecanoyl-acp | cytosol | 1.1.1.100 | CP001107_1_2787 | -
fatty-acyl-ACP hydrolase | H2O + Decanoyl-ACP => H+ + ACP + Decanoate | cytosol | 3.1.2.14 | - | -
fatty-acyl-ACP hydrolase | H2O + Octanoyl-ACP => H+ + ACP + octanoate | cytosol | 3.1.2.14 | - | -
(3R)-3-Hydroxypalmitoyl-[acyl-carrier-protein] hydro-lyase | HMA <=> H2O + (2E)-Tetradecenoyl-[acp] | cytosol | 2.3.1.85, 2.3.1.86 | CP001107_1_2787 | -
Tetradecanoyl-[acyl-carrier protein]:malonyl-CoA C-acyltransferase(decarboxylating, oxoacyl- and enoyl-reducing) | H+ + NADH + (2E)-Tetradecenoyl-[acp] => NAD + Myristoyl-ACP | cytosol | 1.3.1.9 | CP001107_1_2789 | -
Tetradecanoyl-[acyl-carrier protein]:malonyl-[acyl-carrier-protein] C-acyltransferase (decarboxylating) | H+ + Myristoyl-ACP + Malonyl-acyl-carrierprotein- => CO2 + 3-oxohexadecanoyl-acp + ACP | cytosol | 2.3.1.179, 2.3.1.41 | CP001107_1_2783 or CP001107_1_2786 or CP001107_1_2787 | -
(3R)-3-Hydroxypalmitoyl-[acyl-carrier-protein]:NADP+ oxidoreductase | NADP + R-3-hydroxypalmitoyl-acyl-carrierprotein- <=> H+ + NADPH + 3-oxohexadecanoyl-acp | cytosol | 1.1.1.100 | CP001107_1_2787 | -
fatty-acyl-ACP hydrolase | H2O + Myristoyl-ACP => H+ + ACP + Myristic acid | cytosol | 3.1.2.14 | - | -
(3R)-3-Hydroxybutanoyl-[acyl-carrier protein]:NADP+ oxidoreductase | NADP + (R)-3-Hydroxybutanoyl-[acyl-carrier protein] <=> H+ + NADPH + Acetoacetyl-ACP | cytosol | 1.1.1.100 | CP001107_1_2787 | -
Acyl-[acyl-carrier-protein]:malonyl-[acyl-carrier-protein] C-acyltransferase (decarboxylating) | H+ + Malonyl-acyl-carrierprotein- + Acetyl-ACP => CO2 + Acetoacetyl-ACP + ACP | cytosol | 2.3.1.179, 2.3.1.41 | CP001107_1_2783 or CP001107_1_2786 or CP001107_1_2787 | -
4-methyl-3-oxo-hexanoyl-ACP:NADP+ oxidoreductase | H+ + NADPH + 4-methyl-3-oxo-hexanoyl-ACP <=> NADP + 4-methyl-3-hydroxy-hexanoyl-ACP | cytosol | 1.1.1.100 | CP001107_1_2787 | -
6-methyl-3-oxo-octanoyl-ACP:NADP+ oxidoreductase | H+ + NADPH + 6-methyl-3-oxo-octanoyl-ACP <=> NADP + 6-methyl-3-hydroxy-octanoyl-ACP | cytosol | 1.1.1.100 | CP001107_1_2787 | -
8-methyl-3-oxo-decanoyl-ACP:NADP+ oxidoreductase | H+ + NADPH + 8-methyl-3-oxo-decanoyl-ACP <=> NADP + 8-methyl-3-hydroxy-decanoyl-ACP | cytosol | 1.1.1.100 | CP001107_1_2787 | -
10-methyl-3-oxo-dodecanoyl-ACP:NADP+ oxidoreductase | H+ + NADPH + 10-methyl-3-oxo-dodecanoyl-ACP <=> NADP + 10-methyl-3-hydroxy-dodecanoyl-ACP | cytosol | 1.1.1.100 | CP001107_1_2787 | -
12-methyl-3-oxo-tetra-decanoyl-ACP:NADP+ oxidoreductase | H+ + NADPH + 12-methyl-3-oxo-tetra-decanoyl-ACP <=> NADP + 12-methyl-3-hydroxy-tetra-decanoyl-ACP | cytosol | 1.1.1.100 | CP001107_1_2787 | -
14-methyl-3-oxo-hexa-decanoyl-ACP:NADP+ oxidoreductase | H+ + NADPH + 14-methyl-3-oxo-hexa-decanoyl-ACP <=> NADP + 14-methyl-3-hydroxy-hexa-decanoyl-ACP | cytosol | 1.1.1.100 | CP001107_1_2787 | -
5-methyl-3-oxo-hexanoyl-ACP:NADP+ oxidoreductase | H+ + NADPH + 5-methyl-3-oxo-hexanoyl-ACP <=> NADP + 5-methyl-3-hydroxy-hexanoyl-ACP | cytosol | 1.1.1.100 | CP001107_1_2787 | -
7-methyl-3-oxo-octanoyl-ACP:NADP+ oxidoreductase | H+ + NADPH + 7-methyl-3-oxo-octanoyl-ACP <=> NADP + 7-methyl-3-hydroxy-octanoyl-ACP | cytosol | 1.1.1.100 | CP001107_1_2787 | -
9-methyl-3-oxo-decanoyl-ACP:NADP+ oxidoreductase | H+ + NADPH + 9-methyl-3-oxo-decanoyl-ACP <=> NADP + 9-methyl-3-hydroxy-decanoyl-ACP | cytosol | 1.1.1.100 | CP001107_1_2787 | -
11-methyl-3-oxo-dodecanoyl-ACP:NADP+ oxidoreductase | H+ + NADPH + 11-methyl-3-oxo-dodecanoyl-ACP <=> NADP + 11-methyl-3-hydroxy-dodecanoyl-ACP | cytosol | 1.1.1.100 | CP001107_1_2787 | -
13-methyl-3-oxo-tetra-decanoyl-ACP:NADP+ oxidoreductase | H+ + NADPH + 13-methyl-3-oxo-tetra-decanoyl-ACP <=> NADP + 13-methyl-3-hydroxy-tetra-decanoyl-ACP | cytosol | 1.1.1.100 | CP001107_1_2787 | -
15-methyl-3-oxo-hexa-decanoyl-ACP:NADP+ oxidoreductase | H+ + NADPH + 15-methyl-3-oxo-hexa-decanoyl-ACP <=> NADP + 15-methyl-3-hydroxy-hexa-decanoyl-ACP | cytosol | 1.1.1.100 | CP001107_1_2787 | -
4-methyl-3-oxo-pentanoyl-ACP:NADP+ oxidoreductase | H+ + NADPH + 4-methyl-3-oxo-pentanoyl-ACP <=> NADP + 4-methyl-3-hydroxy-pentanoyl-ACP | cytosol | 1.1.1.100 | CP001107_1_2787 | -
6-methyl-3-oxo-heptanoyl-ACP:NADP+ oxidoreductase | H+ + NADPH + 6-methyl-3-oxo-heptanoyl-ACP <=> NADP + 6-methyl-3-hydroxy-heptanoyl-ACP | cytosol | 1.1.1.100 | CP001107_1_2787 | -
8-methyl-3-oxo-nonanoyl-ACP:NADP+ oxidoreductase | H+ + NADPH + 8-methyl-3-oxo-nonanoyl-ACP <=> NADP + 8-methyl-3-hydroxy-nonanoyl-ACP | cytosol | 1.1.1.100 | CP001107_1_2787 | -
10-methyl-3-oxo-undecanoyl-ACP:NADP+ oxidoreductase | H+ + NADPH + 10-methyl-3-oxo-undecanoyl-ACP <=> NADP + 10-methyl-3-hydroxy-undecanoyl-ACP | cytosol | 1.1.1.100 | CP001107_1_2787 | -
12-methyl-3-oxo-tridecanoyl-ACP:NADP+ oxidoreductase | H+ + NADPH + 12-methyl-3-oxo-tridecanoyl-ACP <=> NADP + 12-methyl-3-hydroxy-tridecanoyl-ACP | cytosol | 1.1.1.100 | CP001107_1_2787 | -
14-methyl-3-oxo-pentadecanoyl-ACP:NADP+ oxidoreductase | H+ + NADPH + 14-methyl-3-oxo-pentadecanoyl-ACP <=> NADP + 14-methyl-3-hydroxy-pentadecanoyl-ACP | cytosol | 1.1.1.100 | CP001107_1_2787 | -
3-Hydroxyoctodecanoyl-ACP:NADP+ oxidoreductase | H+ + NADPH + 3-Oxooctodecanoyl-ACP <=> NADP + 3-Hydroxyoctodecanoyl-ACP | cytosol | 1.1.1.100 | CP001107_1_2787 | -
acyl-[acyl-carrier-protein]:NAD+ oxidoreductase | H+ + NADH + trans-2,3-Dehydroacyl-[acyl-carrier protein] => NAD + Acyl-[acyl-carrier protein] | cytosol | 1.3.1.9 | CP001107_1_2789 | -
(3R)-3-Hydroxypalmitoyl-[acyl-carrier protein] hydro-lyase | R-3-hydroxypalmitoyl-acyl-carrierprotein- <=> H2O + 2-Hexadecenoyl-[acyl-carrier protein] | cytosol | 4.2.1.59 | - | -
rxn07579 | H+ + NADH + (2E)-Octadecenoyl-[acp] => NAD + Stearoyl-[acyl-carrier protein] | cytosol | 1.3.1.9 | CP001107_1_2789 | -
RXN-9548 | H2O + Stearoyl-[acyl-carrier protein] => H+ + ACP + ocdca | cytosol | 3.1.2.14 | - | -
3-oxoacyl-[acyl-carrier-protein] synthase (n-C12:1) | H+ + Malonyl-acyl-carrierprotein- + cis-dec-3-enoyl-[acyl-carrier protein] => CO2 + ACP + 3-oxo-cis-dodec-5-enoyl-[acyl-carrier protein] | cytosol | 2.3.1.179, 2.3.1.41 | CP001107_1_2786 | -
3-oxoacyl-[acyl-carrier-protein] reductase (n-C12:1) | H+ + NADPH + 3-oxo-cis-dodec-5-enoyl-[acyl-carrier protein] <=> NADP + (R)-3-hydroxy-cis-dodec-5-enoyl-[acyl-carrier protein] | cytosol | 1.1.1.100 | CP001107_1_2787 | -
3-hydroxyacyl-[acyl-carrier-protein] dehydratase (n-C12:1) | (R)-3-hydroxy-cis-dodec-5-enoyl-[acyl-carrier protein] => H2O + trans-3-cis-5-dodecenoyl-[acyl-carrier protein] | cytosol | 4.2.1.59 | - | -
enoyl-[acyl-carrier-protein] reductase (NADH) (n-C12:1) | H+ + NADH + trans-3-cis-5-dodecenoyl-[acyl-carrier protein] <=> NAD + cis-dodec-5-enoyl-[acyl-carrier protein] | cytosol | 1.3.1.9 | CP001107_1_2789 | -
3-oxoacyl-[acyl-carrier-protein] synthase (n-C14:1) | H+ + Malonyl-acyl-carrierprotein- + cis-dodec-5-enoyl-[acyl-carrier protein] => CO2 + ACP + 3-oxo-cis-myristol-7-eoyl-[acyl-carrier protein] | cytosol | 2.3.1.179, 2.3.1.41 | CP001107_1_2786 | -
3-oxoacyl-[acyl-carrier-protein] reductase (n-C14:1) | H+ + NADPH + 3-oxo-cis-myristol-7-eoyl-[acyl-carrier protein] <=> NADP + (R)-3-hydroxy-cis-myristol-7-eoyl-[acyl-carrier protein] | cytosol | 1.1.1.100 | CP001107_1_2787 | -
3-hydroxyacyl-[acyl-carrier-protein] dehydratase (n-C14:1) | (R)-3-hydroxy-cis-myristol-7-eoyl-[acyl-carrier protein] => H2O + trans-3-cis-7-myristoleoyl-[acyl-carrier protein] | cytosol | 4.2.1.59 | - | -
enoyl-[acyl-carrier-protein] reductase (NADH) (n-C14:1) | H+ + NADH + trans-3-cis-7-myristoleoyl-[acyl-carrier protein] <=> NAD + Tetradecenoyl-ACP | cytosol | 1.3.1.9 | CP001107_1_2789 | -
3-oxoacyl-[acyl-carrier-protein] synthase (n-C16:1) | H+ + Malonyl-acyl-carrierprotein- + Tetradecenoyl-ACP => CO2 + ACP + 3-oxo-cis-palm-9-eoyl-[acyl-carrier protein] | cytosol | 2.3.1.179, 2.3.1.41 | CP001107_1_2786 | -
3-oxoacyl-[acyl-carrier-protein] reductase (n-C16:1) | H+ + NADPH + 3-oxo-cis-palm-9-eoyl-[acyl-carrier protein] <=> NADP + (R)-3-hydroxy-cis-palm-9-eoyl-[acyl-carrier protein] | cytosol | 1.1.1.100 | CP001107_1_2787 | -
3-hydroxyacyl-[acyl-carrier-protein] dehydratase (n-C16:1) | (R)-3-hydroxy-cis-palm-9-eoyl-[acyl-carrier protein] => H2O + trans-3-cis-9-palmitoleoyl-[acyl-carrier protein] | cytosol | 4.2.1.59 | - | -
enoyl-[acyl-carrier-protein] reductase (NADH) (n-C16:1) | H+ + NADH + trans-3-cis-9-palmitoleoyl-[acyl-carrier protein] <=> NAD + Hexadecenoyl-ACP | cytosol | 1.3.1.9 | CP001107_1_2789 | -
3-oxoacyl-[acyl-carrier-protein] synthase (n-C18:1) | H+ + Malonyl-acyl-carrierprotein- + Hexadecenoyl-ACP => CO2 + ACP + 3-oxo-cis-vacc-11-enoyl-[acyl-carrier protein] | cytosol | 2.3.1.179, 2.3.1.41 | CP001107_1_2786 | -
3-oxoacyl-[acyl-carrier-protein] reductase (n-C18:1) | H+ + NADPH + 3-oxo-cis-vacc-11-enoyl-[acyl-carrier protein] <=> NADP + (R)-3-hydroxy-cis-vacc-11-enoyl-[acyl-carrier protein] | cytosol | 1.1.1.100 | CP001107_1_2787 | -
3-hydroxyacyl-[acyl-carrier-protein] dehydratase (n-C18:1) | (R)-3-hydroxy-cis-vacc-11-enoyl-[acyl-carrier protein] => H2O + trans-3-cis-11-vacceoyl-[acyl-carrier protein] | cytosol | 4.2.1.59 | - | -
enoyl-[acyl-carrier-protein] reductase (NADH) (n-C18:1) | H+ + NADH + trans-3-cis-11-vacceoyl-[acyl-carrier protein] <=> NAD + Octadecenoyl-ACP | cytosol | 1.3.1.9 | CP001107_1_2789 | -
fatty-acyl-ACP hydrolase | H2O + Octadecanoyl-ACP => H+ + ACP + ocdca | cytosol | 3.1.2.14 | - | -
b-ketoacyl synthetase (Iso-C14:0) | 12 H+ + 8 NADPH + 4 Malonyl-acyl-carrierprotein- + Iso-C6:0 ACP => 4 H2O + 4 CO2 + 8 NADP + 4 ACP + Iso-C14:0 ACP | cytosol | 2.3.1.179, 2.3.1.41 | CP001107_1_2786 | -
b-ketoacyl synthetase (Iso-C15:0) | 12 H+ + 8 NADPH + 4 Malonyl-acyl-carrierprotein- + Iso-C7:0 ACP => 4 H2O + 4 CO2 + 8 NADP + 4 ACP + iso-C15:0 ACP | cytosol | 2.3.1.179, 2.3.1.41 | CP001107_1_2786 | -
b-ketoacyl synthetase (C15:0) | 15 H+ + 10 NADPH + 5 Malonyl-acyl-carrierprotein- + Fatty Acid (n-C5:0 ACP) => 5 H2O + 5 CO2 + 10 NADP + 5 ACP + pentadecanoyl-ACP (n-C15:0ACP) | cytosol | 2.3.1.179, 2.3.1.41 | CP001107_1_2786 | -
b-ketoacyl synthetase (Iso-C16:0) | 15 H+ + 10 NADPH + 5 Malonyl-acyl-carrierprotein- + Iso-C6:0 ACP => 5 H2O + 5 CO2 + 10 NADP + 5 ACP + Iso-C16:0 ACP | cytosol | 2.3.1.179, 2.3.1.41 | CP001107_1_2786 | -
b-ketoacyl synthetase (C17:0) | 18 H+ + 12 NADPH + 6 Malonyl-acyl-carrierprotein- + Fatty Acid (n-C5:0 ACP) => 6 H2O + 6 CO2 + 12 NADP + 6 ACP + heptadecanoyl-ACP (n-C17:0ACP) | cytosol | 2.3.1.179, 2.3.1.41 | CP001107_1_2786 | -

Genes: CP001107_1_2789, CP001107_1_2787, CP001107_1_2783, CP001107_1_2786, CP001107_1_2631, CP001107_1_528